Glycine, serine and threonine metabolism in Limosilactobacillus reuteri
Subsystem of Lactobacillus reuteri strain 609l (Tjmoutinho/Lactobacillus), a genome-scale metabolic model of Limosilactobacillus reuteri. It holds 10 reactions and 14 genes.
The model file names no subsystems; reactions are grouped by the subsystem or pathway that their identifiers have in BiGG, VMH, KEGG or MetaCyc, so a group may be only a fragment of its pathway.

1. ATP:L-aspartate 4-phosphotransferase, EC 2.7.2.4
   ATP + L-Aspartate <=> ADP + 4-Phospho-L-aspartate  (cytosol)
   Genes: 1598_._317_._peg_._296

2. L-Aspartate-4-semialdehyde:NADP+ oxidoreductase (phosphorylating), EC 1.2.1.11
   NADPH + H+ + 4-Phospho-L-aspartate => NADP + Phosphate + L-Aspartate4-semialdehyde  (cytosol)
   Genes: 1598_._317_._peg_._303 or 1598_._317_._peg_._303

3. ATP:(R)-glycerate 3-phosphotransferase, EC 2.7.1.31
   ATP + Glycerate <=> ADP + H+ + 3-Phosphoglycerate  (cytosol)
   Genes: 1598_._317_._peg_._304

4. rxn12191, EC 1.1.1.-, 1.1.1.1
   NADP + Choline <=> NADPH + H+ + Betaine aldehyde  (cytosol)
   Genes: 1598_._317_._peg_._1091 or 1598_._317_._peg_._1966 or 1598_._317_._peg_._213 or 1598_._317_._peg_._842

5. choline dehydrogenase, EC 1.1.1.1
   NAD + Choline <=> NADH + H+ + Betaine aldehyde  (cytosol)
   Genes: 1598_._317_._peg_._1091 or 1598_._317_._peg_._1966 or 1598_._317_._peg_._213 or 1598_._317_._peg_._842

6. L-cystathionine cysteine-lyase (deaminating; 2-oxobutanoate-forming), EC 4.4.1.1
   H2O + Cystathionine => NH3 + L-Cysteine + 2-Oxobutyrate  (cytosol)
   Genes: 1598_._317_._peg_._873

7. L-serine hydro-lyase (adding hydrogen sulfide, L-cysteine-forming), EC 4.2.1.22
   L-Serine + H+ + H2S <=> H2O + L-Cysteine  (cytosol)
   Genes: 1598_._317_._peg_._189

8. L-serine ammonia-lyase, EC 4.2.1.13, 4.3.1.17, 4.3.1.19
   L-Serine => NH3 + Pyruvate  (cytosol)
   Genes: 1598_._317_._peg_._1755 and 1598_._317_._peg_._1756

9. 5,10-Methylenetetrahydrofolate:glycine hydroxymethyltransferase, EC 2.1.2.1
   H2O + Glycine + 5-10-Methylenetetrahydrofolate <=> L-Serine + Tetrahydrofolate  (cytosol)
   Genes: 1598_._317_._peg_._697

10. S-aminomethyldihydrolipoylprotein:(6S)-tetrahydrofolate aminomethyltransferase (ammonia-forming), EC 2.1.2.10
   Tetrahydrofolate + S-Aminomethyldihydrolipoylprotein => NH3 + 5-10-Methylenetetrahydrofolate + Dihydrolipolprotein  (cytosol)
   Genes: 1598_._317_._peg_._1225 or 1598_._317_._peg_._2032

Genes: 1598_._317_._peg_._1755, 1598_._317_._peg_._1756, 1598_._317_._peg_._296, 1598_._317_._peg_._304, 1598_._317_._peg_._697, 1598_._317_._peg_._303, 1598_._317_._peg_._1091, 1598_._317_._peg_._1966, 1598_._317_._peg_._213, 1598_._317_._peg_._842, 1598_._317_._peg_._189, 1598_._317_._peg_._1225, 1598_._317_._peg_._2032, 1598_._317_._peg_._873